guanine and guanosine salvage II in an organism or community that the file does not name
Subsystem of filtered-Reactions.tbl (DriesClose/Validation-PaRMMoSaHN), a genome-scale metabolic model of an organism or community that the file does not name. It holds 19 reactions and 4 genes.

reaction | equation | compartment | EC | gene rule | PMID
rxn00927_c0: Adenosine ribohydrolase | H2O + Adenosine => Adenine + D-Ribose | cytosol | 3.2.2.1 | NOEMGP_19175 | -
rxn01545_c0: Xanthosine ribohydrolase | H2O + Xanthosine <=> D-Ribose + XAN | cytosol | 3.2.2.1 | NOEMGP_19175 | -
rxn01683_c0: N-D-ribosylpurine ribohydrolase | H2O + Nebularine <=> D-Ribose + Purine | cytosol | 3.2.2.1 | NOEMGP_19175 | -
rxn15319_c0: N-D-ribosylpurine ribohydrolase | H2O + Nebularine <=> Purine + beta-D-Ribofuranose | cytosol | 3.2.2.1 | NOEMGP_19175 | -
rxn15162_c0: Adenosine ribohydrolase | H2O + Adenosine <=> Adenine + beta-D-Ribofuranose | cytosol | 3.2.2.1 | NOEMGP_19175 | -
rxn00139_c0: AMP:diphosphate phospho-D-ribosyltransferase | PRPP + Adenine => H+ + AMP + PPi | cytosol | 2.4.2.8 | NOEMGP_12715 or NOEMGP_18000 | -
rxn15229_c0: Guanosine ribohydrolase | H2O + Guanosine <=> Guanine + beta-D-Ribofuranose | cytosol | 3.2.2.1 | NOEMGP_19175 | -
rxn00915_c0: GMP:diphosphate 5-phospho-alpha-D-ribosyltransferase | PRPP + Guanine => H+ + PPi + GMP | cytosol | 2.4.2.22 | NOEMGP_08890 or NOEMGP_12715 or NOEMGP_18000 | -
rxn15248_c0: Inosine ribohydrolase | H2O + Inosine <=> HYXN + beta-D-Ribofuranose | cytosol | 3.2.2.1 | NOEMGP_19175 | -
rxn00836_c0: IMP:diphosphate phospho-D-ribosyltransferase | PRPP + HYXN => H+ + PPi + IMP | cytosol | 2.4.2.8 | NOEMGP_12715 | -
rxn15307_c0: Xanthosine ribohydrolase | H2O + Xanthosine <=> XAN + beta-D-Ribofuranose | cytosol | 3.2.2.1 | NOEMGP_19175 | -
rxn01544_c0: XMP:pyrophosphate phosphoribosyltransferase | PRPP + XAN => H+ + PPi + XMP | cytosol | 2.4.2.22 | NOEMGP_08890 or NOEMGP_12715 | -
rxn00942_c0: N-Ribosylnicotinamide ribohydrolase | H2O + N-Ribosylnicotinamide => H+ + D-Ribose + Nicotinamide | cytosol | 3.2.2.1 | NOEMGP_19175 | -
rxn01226_c0: Guanosine ribohydrolase | H2O + Guanosine => D-Ribose + Guanine | cytosol | 3.2.2.1 | NOEMGP_19175 | -
rxn01299_c0: Inosine ribohydrolase | H2O + Inosine => D-Ribose + HYXN | cytosol | 3.2.2.1 | NOEMGP_19175 | -
rxn11765_c0: 6-thioinosine 5'-monophosphate:diphosphate phospho-D-ribosyltransferase | PRPP + Mercaptopurine <=> PPi + 6-Thioinosine 5'-monophosphate | cytosol | 2.4.2.8 | NOEMGP_12715 | -
rxn11766_c0: 6-methylthiopurine 5'-monophosphate ribonucleotide:diphosphate phospho-D-ribosyltransferase | PRPP + 6-Methylmercaptopurine => PPi + 6-Methylthioinosine-5'-monophosphate | cytosol | 2.4.2.8 | NOEMGP_12715 | -
rxn11773_c0: 6-thioguanosine monophosphate:diphosphate phospho-D-ribosyltransferase | PRPP + Thioguanine <=> PPi + 6-Thioguanosine monophosphate | cytosol | 2.4.2.8 | NOEMGP_12715 | -
rxn15165_c0: N-ribosylnicotinamide ribohydrolase | H2O + N-Ribosylnicotinamide => H+ + Nicotinamide + beta-D-Ribofuranose | cytosol | 3.2.2.1 | NOEMGP_19175 | -